Generated from BioCyc Pathway/Genome Database (eriwitt/HelpColForPTools): Other
Organism: an organism or community that the file does not name
28 reactions.

reaction | equation | compartment | EC | gene rule | PMID
biomass | 0.42814 L-alanine + 0.0474868 L-cysteine + 0.238013 L-aspartate + 0.342462 L-glutamate + 0.132696 L-phenylalanine + 0.362315 glycine + 0.052214 L-histidine + 0.317804 L-isoleucine + 0.31742 L-lysine + 0.335397 L-leucine + 0.132136 L-methionine + 0.169442 L-asparagine + 0.169602 L-proline + 0.13714 L-glutamine + 0.197761 L-arginine + 0.224932 L-serine + 0.234119 L-threonine + 0.355534 L-valine + 0.0307978 L-tryptophan + 0.109354 L-tyrosine + 0.0175744 dATP + 0.0175461 dTTP + 0.0141763 dGTP + 0.0144034 dCTP + 19.1058 ATP + 0.0812823 UTP + 0.127225 GTP + 0.0950902 CTP + 18.9977 H2O + 4.9e-09 thiamine diphosphate + 1e-10 adenosylcobalamin + 6.8e-09 biotin + 8e-09 (R)-lipoate + 0.00949563 Mg2+ + 0.00225431 Ca2+ + 1.0045e-06 Mn2+ + 5.5704e-06 Co2+ + 0.0972242 chloride + 4.99985e-05 Fe2+ + 0.000576 CoA + 0.000223 pyridoxal 5'-phosphate + 1e-05 S-adenosyl-L-methionine + 0.000223 FAD + 0.001831 NAD+ + 0.000447 NADP+ + 0.000223 siroheme + 0.00014 (3R)-3-hydroxybutanoyl-CoA + 1.404 palmitoyl-CoA + 0.1755 stearoyl-CoA + 0.0078 myristoyl-CoA + 0.013894 ditrans,octacis-undecaprenyldiphospho-[(N-acetyl-beta-D-glucosaminyl)-(1,4)-]-N-acetyl-alpha-D-muramoyl-L-alanyl-gamma-D-glutamyl-meso-2,6-diaminopimeloyl-D-alanyl-D-alanine => 18.9977 ADP + 18.9977 phosphate + 18.9977 H+ + 0.0637002 diphosphate | CCO-CYTOSOL | - | - | -
Boundary reactions, CCO-EXTRACELLULAR, enters the system: butanoate; H2O; phosphate; ammonium; sulfate; K+; Mg2+; Ca2+; Mn2+; Fe2+; Co2+; chloride; thiamine; cob(I)alamin; 4-aminobenzoate; (R)-lipoate; biotin; hydrogen sulfide; N2.
Boundary reactions, CCO-CYTOSOL, enters the system: an [L-cysteine desulfurase].
Boundary reactions, CCO-CYTOSOL, leaves the system: an S-sulfanyl-[L-cysteine desulfurase]; fumarate; adenosine; H+; hydroxylamine.
Boundary reactions, CCO-EXTRACELLULAR, leaves the system: acetate; H2.